One carbon pool by folate in Campylobacter jejuni subsp. jejuni 00-2544
Subsystem of 1383068.3 (emmamglass/PATHGENN), a genome-scale metabolic model of Campylobacter jejuni subsp. jejuni 00-2544. It holds 6 reactions and 6 genes.
The model file names no subsystems; reactions are grouped by the subsystem or pathway that their identifiers have in BiGG, VMH, KEGG or MetaCyc, so a group may be only a fragment of its pathway.
Identifiers like cji:CJSA_0810 are KEGG genes, often of other species, which seem to stand in for this genome's matching genes.

reaction | equation | compartment | EC | gene rule | PMID
rxn35246_c: Methenyltetrahydrofolate Cyclohydrolase | H+ + 10-Formyltetrahydrofolate <-> H2O + 5-10-Methenyltetrahydrofolate | cytosol | 3.5.4.9 | cji:CJSA_0810 or pbk:Back11_04660 | -
rxn35343_c: N2-Formyl-N1-(5-phospho-D-ribosyl)glycinamide formyltransferase | Tetrahydrofolate + N-Formyl-GAR + 2 H+ <-> 5-10-Methenyltetrahydrofolate + GAR + H2O | cytosol | 2.1.2.2 | cji:CJSA_0177 | -
rxn32777_c: Methylenetetrahydrofolate Dehydrogenase (Nadp+) | NADPH + 5-10-Methenyltetrahydrofolate <-> NADP + 5-10-Methylenetetrahydrofolate | cytosol | 1.5.1.5 | cji:CJSA_0810 or pbk:Back11_04660 | -
rxn35346_c: 5-Methyltetrahydrofolate:Nad+ Oxidoreductase | 5-10-Methylenetetrahydrofolate + NADH + H+ <-> 5-Methyltetrahydrofolate + NAD | cytosol | 1.5.1.20 | cje:Cj1202 | -
rxn31870_c: 5,10-methylenetetrahydrofolate reductase (FADH)-(NADP) | NADPH + H+ + 5-10-Methylenetetrahydrofolate <-> NADP + 5-Methyltetrahydrofolate | cytosol | 1.5.1.20 | cje:Cj1202 | -
rxn30128_c: 10-Formyltetrahydrofolate:L-methionyl-tRNA N-formyltransferase | L-Methionyl-tRNA + 10-Formyltetrahydrofolate <-> N-Formylmethionyl-tRNA + H+ + Tetrahydrofolate | cytosol | 2.1.2.9 | cje:Cj0098 or exm:U719_10860 | -